A KEGG organism pathway
Organism: Acanthopagrus latus (yellowfin seabream) (Eukaryotes > Animals > Fishes > other Teleostei) (part 3 of 3)
Genes are placed on KEGG's reference pathway by orthology. The organism may not use every step.

Further reactions
- L-2-Aminoadipate 6-semialdehyde <=> N6-(L-1,3-Dicarboxypropyl)-L-lysine. N6-(L-1,3-Dicarboxypropyl)-L-lysine + NAD+ + H2O <=> L-Glutamate + L-2-Aminoadipate 6-semialdehyde + NADH + H+ (R02313, EC 1.5.1.9). Catalysed by alpha-aminoadipic semialdehyde synthase: aass (119023863).
- N6-(L-1,3-Dicarboxypropyl)-L-lysine <=> L-Lysine. N6-(L-1,3-Dicarboxypropyl)-L-lysine + NADP+ + H2O <=> L-Lysine + 2-Oxoglutarate + NADPH + H+ (R00716, EC 1.5.1.8). Catalysed by alpha-aminoadipic semialdehyde synthase: aass.
- L-2-Aminoadipate <=> L-2-Aminoadipate 6-semialdehyde. L-2-Aminoadipate 6-semialdehyde + NAD+ + H2O <=> L-2-Aminoadipate + NADH + H+ (R03102, EC 1.2.1.31). Catalysed by aldehyde dehydrogenase family 7 member A1: aldh7a1.
- L-2-Aminoadipate <=> L-2-Aminoadipate 6-semialdehyde. L-2-Aminoadipate 6-semialdehyde + NADP+ + H2O <=> L-2-Aminoadipate + NADPH + H+ (R03103, EC 1.2.1.31). Catalysed by aldehyde dehydrogenase family 7 member A1: aldh7a1.
- Cephalosporin C <=> (7R)-7-(5-Carboxy-5-oxopentanoyl)aminocephalosporinate. Cephalosporin C + H2O + Oxygen <=> (7R)-7-(5-Carboxy-5-oxopentanoyl)aminocephalosporinate + Ammonia + Hydrogen peroxide (R07400, EC 1.4.3.3). Catalysed by D-amino-acid oxidase: 119020144.
- S-Adenosyl-L-methionine <=> S-Adenosylmethioninamine. S-Adenosyl-L-methionine + H+ <=> S-Adenosylmethioninamine + CO2 (R00178, EC 4.1.1.50). Catalysed by S-adenosylmethionine decarboxylase: amd1 (119012442).
- L-Arginine <=> Urea + L-Ornithine. L-Arginine + H2O <=> L-Ornithine + Urea (R00551, EC 3.5.3.1). Catalysed by arginase: arg2 (119004332), arg1 (119009796).
- L-Arginine <=> L-Citrulline. 2 L-Arginine + 4 Oxygen + 3 NADPH + 3 H+ <=> 2 Nitric oxide + 2 L-Citrulline + 3 NADP+ + 4 H2O (R00557, EC 1.14.13.39). Catalysed by nitric-oxide synthase, brain: nos1 (119019240).
- Propanoyl-CoA <=> (S)-Methylmalonyl-CoA. ATP + Propanoyl-CoA + HCO3- <=> ADP + Orthophosphate + (S)-Methylmalonyl-CoA (R01859, EC 6.4.1.3). Catalysed by propionyl-CoA carboxylase alpha subunit: pcca (119034111); propionyl-CoA carboxylase beta subunit: pccb (119004308).
- Isocitrate <=> 2-Oxoglutarate. Isocitrate + NAD+ <=> 2-Oxoglutarate + CO2 + NADH + H+ (R00709, EC 1.1.1.41). Catalysed by isocitrate dehydrogenase (NAD+): 119017547, idh3b (119020866), 119022691, idh3g (119022978), idh3a (119024159).
- Isocitrate <=> Oxalosuccinate. Isocitrate + NADP+ <=> Oxalosuccinate + NADPH + H+ (R01899, EC 1.1.1.42). Catalysed by isocitrate dehydrogenase: 119017606, idh2 (119024070), idh1 (119025618).
- Oxalosuccinate <=> 2-Oxoglutarate. Oxalosuccinate <=> 2-Oxoglutarate + CO2 (R00268, EC 1.1.1.42). Catalysed by isocitrate dehydrogenase: 119017606, idh2, idh1.
- (S)-Malate <=> Fumarate. (S)-Malate <=> Fumarate + H2O (R01082, EC 4.2.1.2). Catalysed by fumarate hydratase, class II: fh (119028989).
- D-Glucose 1-phosphate <=> alpha-D-Glucose 6-phosphate (R00959, EC 5.4.2.2). Catalysed by phosphoglucomutase: 119011446, pgm1 (119029117); phosphoglucomutase / phosphopentomutase: pgm2 (119028430).
- alpha-D-Glucose 6-phosphate <=> beta-D-Glucose 6-phosphate (R02739, EC 5.3.1.9). Catalysed by glucose-6-phosphate isomerase: gpib (119017515), gpia (119023823).
- beta-D-Glucose 6-phosphate <=> D-Glucono-1,5-lactone 6-phosphate. beta-D-Glucose 6-phosphate + NADP+ <=> D-Glucono-1,5-lactone 6-phosphate + NADPH + H+ (R02736, EC 1.1.1.363, 1.1.1.49). Catalysed by glucose-6-phosphate 1-dehydrogenase: 119022545, 119022638; hexose-6-phosphate dehydrogenase: h6pd (119020448).
- D-Glucono-1,5-lactone 6-phosphate <=> 6-Phospho-D-gluconate. D-Glucono-1,5-lactone 6-phosphate + H2O <=> 6-Phospho-D-gluconate (R02035, EC 3.1.1.31). Catalysed by 6-phosphogluconolactonase: pgls (119014429); hexose-6-phosphate dehydrogenase: h6pd.
- 6-Phospho-D-gluconate <=> D-Ribulose 5-phosphate. 6-Phospho-D-gluconate + NADP+ <=> D-Ribulose 5-phosphate + CO2 + NADPH + H+ (R01528, EC 1.1.1.44). Catalysed by 6-phosphogluconate dehydrogenase: pgd (119023607).
- 6-Phospho-D-gluconate <=> D-Ribulose 5-phosphate. 6-Phospho-D-gluconate + NAD+ <=> D-Ribulose 5-phosphate + CO2 + NADH + H+ (R10221, EC 1.1.1.343). Catalysed by 6-phosphogluconate dehydrogenase: pgd.
- beta-D-Glucose 6-phosphate <=> D-Glucono-1,5-lactone 6-phosphate. beta-D-Glucose 6-phosphate + NAD+ <=> D-Glucono-1,5-lactone 6-phosphate + NADH + H+ (R10907, EC 1.1.1.363). Catalysed by glucose-6-phosphate 1-dehydrogenase: 119022545, 119022638.
- alpha-D-Glucose 6-phosphate <=> beta-D-Fructose 6-phosphate (R02740, EC 5.3.1.9). Catalysed by glucose-6-phosphate isomerase: gpib, gpia.
- alpha-D-Glucose 6-phosphate <=> D-Fructose 6-phosphate (R13199, EC 5.3.1.9). Catalysed by glucose-6-phosphate isomerase: gpib, gpia.
- D-Glucose 1-phosphate <=> D-Glucose 6-phosphate (R08639, EC 5.4.2.2). Catalysed by phosphoglucomutase: 119011446, pgm1.
- D-Glucose 6-phosphate <=> D-Glucose. ATP + D-Glucose <=> ADP + D-Glucose 6-phosphate (R00299, EC 2.7.1.1, 2.7.1.2). Catalysed by hexokinase: hkdc1 (119018798), 119018799, hk2 (119019461), 119024612, 119031006; glucokinase: gck (119019390).
- D-Glucono-1,5-lactone <=> D-Gluconic acid. D-Glucono-1,5-lactone + H2O <=> D-Gluconic acid (R01519, EC 3.1.1.17). Catalysed by gluconolactonase: rgn (119015004).
- D-Gluconic acid <=> 6-Phospho-D-gluconate. ATP + D-Gluconic acid <=> ADP + 6-Phospho-D-gluconate (R01737, EC 2.7.1.12). Catalysed by gluconokinase: 119020168.
- D-Glucose 6-phosphate <=> D-Glucose. D-Glucose 6-phosphate + H2O <=> D-Glucose + Orthophosphate (R00303, EC 3.1.3.9). Catalysed by glucose-6-phosphatase: g6pca.2 (119009921), g6pca.1 (119009922), g6pc3 (119010176), 119025707.
- D-Glucose 6-phosphate <=> D-Fructose 6-phosphate (R00771, EC 5.3.1.9). Catalysed by glucose-6-phosphate isomerase: gpib, gpia.
- D-Glucose 6-phosphate <=> 1D-myo-Inositol 3-phosphate (R07324, EC 5.5.1.4). Catalysed by myo-inositol-1-phosphate synthase: 119005100.
- 1D-myo-Inositol 3-phosphate <=> myo-Inositol. 1D-myo-Inositol 3-phosphate + H2O <=> myo-Inositol + Orthophosphate (R01187, EC 3.1.3.25). Catalysed by myo-inositol-1(or 4)-monophosphatase: 119008749, 119008750, 119011627, 119011628.
- Starch <=> D-Glucose 1-phosphate. Starch + Orthophosphate <=> Amylose + D-Glucose 1-phosphate (R02111, EC 2.4.1.1). Catalysed by glycogen phosphorylase: pygl (119004547), 119027435, pygma (119031111), pygb (119033488); glycogen debranching enzyme: agla (119010827).
- Starch <=> Maltose + Dextrin. Starch <=> Dextrin + Maltose (R02112, EC 3.2.1.1). Catalysed by alpha-amylase: 119011173.
- Maltodextrin <=> Maltose. Maltodextrin + H2O <=> Maltose (R11262, EC 3.2.1.1). Catalysed by alpha-amylase: 119011173.
- alpha,alpha-Trehalose <=> D-Glucose. alpha,alpha-Trehalose + H2O <=> 2 D-Glucose (R00010, EC 3.2.1.28). Catalysed by alpha,alpha-trehalase: treh (119006102).
- Succinate <=> Succinyl-CoA. GTP + Succinate + CoA <=> GDP + Orthophosphate + Succinyl-CoA (R00432, EC 6.2.1.4). Catalysed by succinyl-CoA synthetase alpha subunit: suclg1 (119023098); succinyl-CoA synthetase beta subunit: suclg2 (119021587), sucla2 (119026146).
- Succinate <=> Succinyl-CoA. ITP + Succinate + CoA <=> IDP + Orthophosphate + Succinyl-CoA (R00727, EC 6.2.1.4). Catalysed by succinyl-CoA synthetase alpha subunit: suclg1; succinyl-CoA synthetase beta subunit: suclg2, sucla2.
- Succinate <=> Fumarate. Quinone + Succinate <=> Hydroquinone + Fumarate (R02164, EC 1.3.5.1). Catalysed by succinate dehydrogenase (ubiquinone) flavoprotein subunit: sdha (119006088); succinate dehydrogenase (ubiquinone) iron-sulfur subunit: sdhb (119020670), 119023556; succinate dehydrogenase (ubiquinone) cytochrome b560 subunit: sdhc (119011900); succinate dehydrogenase (ubiquinone) membrane anchor subunit: sdhdb (119011624).
- L-Threonine <=> Glycine. L-Threonine <=> Glycine + Acetaldehyde (R00751, EC 4.1.2.48). Catalysed by threonine aldolase: 119009442, 119009443, 119009444.
- L-Threonine <=> 2-Oxobutanoate. L-Threonine <=> 2-Oxobutanoate + Ammonia (R00996, EC 4.3.1.19). Catalysed by threonine dehydratase: 119033087; L-serine/L-threonine ammonia-lyase: sdsl, 119019324.
- Fe-coproporphyrin III <=> Coproporphyrin III. Fe-coproporphyrin III + 2 H+ <=> Coproporphyrin III + Fe2+ (R11329, EC 4.99.1.9). Catalysed by protoporphyrin/coproporphyrin ferrochelatase: fech.
- Aminofructose 6-phosphate <=> Iminoerythrose 4-phosphate. Aminofructose 6-phosphate + D-Ribose 5-phosphate <=> Iminoerythrose 4-phosphate + Sedoheptulose 7-phosphate (R06590, EC 2.2.1.1). Catalysed by transketolase: 119021173, tktb, 119023580.
- Cadaverine <=> 5-Aminopentanal. Cadaverine + H2O + Oxygen <=> 5-Aminopentanal + Ammonia + Hydrogen peroxide (R06740, EC 1.4.3.21). Catalysed by primary-amine oxidase: aoc2.
- AMP <=> ADP. ADP + H2O <=> AMP + Orthophosphate (R00122, EC 3.6.1.5). Catalysed by apyrase: 119006496, 119006497, entpd1.
- AMP <=> ADP. ATP + AMP <=> 2 ADP (R00127, EC 2.7.4.3). Catalysed by adenylate kinase: ak7b (119004782), ak5 (119010785), 119012284, ak2 (119016811), 119019358, ak8 (119020082), ak4 (119028913), ak1 (119030604); adenylate kinase: ak6 (119019426); adenylate/nucleoside-diphosphate kinase: ak9.
- AMP <=> IMP. AMP + H2O <=> IMP + Ammonia (R00181, EC 3.5.4.6). Catalysed by AMP deaminase: ampd3a (119017753), 119020765, ampd1 (119022657), ampd2b (119022683), ampd3b (119024026).
- IMP <=> 1-(5'-Phosphoribosyl)-5-formamido-4-imidazolecarboxamide. IMP + H2O <=> 1-(5'-Phosphoribosyl)-5-formamido-4-imidazolecarboxamide (R01127, EC 3.5.4.10). Catalysed by phosphoribosylaminoimidazolecarboxamide formyltransferase / IMP cyclohydrolase: atic (119018758).
- IMP <=> Xanthosine 5'-phosphate. IMP + NAD+ + H2O <=> Xanthosine 5'-phosphate + NADH + H+ (R01130, EC 1.1.1.205). Catalysed by IMP dehydrogenase: impdh2 (119023252), impdh1a (119024761), impdh1b (119032842).
- Xanthosine 5'-phosphate <=> Xanthine. Xanthosine 5'-phosphate + Diphosphate <=> Xanthine + 5-Phospho-alpha-D-ribose 1-diphosphate (R02142, EC 2.4.2.8). Catalysed by hypoxanthine phosphoribosyltransferase: hprt1 (119007125), hprt1l (119023695).
- Xanthosine 5'-phosphate <=> Xanthosine. Xanthosine 5'-phosphate + H2O <=> Xanthosine + Orthophosphate (R02719, EC 3.1.3.5). Catalysed by 5'-nucleotidase: 119004752, 119009308, 119013039, nt5c1aa (119014250), nt5c2b (119021456), 119023901, nt5c2l1 (119030562), nt5c2a (119033496); 5'-nucleotidase: nt5e (119013129), 119034433.
- Xanthosine <=> Xanthine. Xanthosine + Orthophosphate <=> Xanthine + alpha-D-Ribose 1-phosphate (R02297, EC 2.4.2.1). Catalysed by purine-nucleoside phosphorylase: pnp4b (119005370), 119011677, pnp4a (119020724), pnp6 (119024991), pnp5a (119027856).
- AMP <=> ADP. Nucleoside triphosphate + AMP <=> NDP + ADP (R00333, EC 2.7.4.10). Catalysed by nucleoside-triphosphate--adenylate kinase: ak3 (119029767).
- L-Asparagine <=> L-Aspartate. L-Asparagine + H2O <=> L-Aspartate + Ammonia (R00485, EC 3.5.1.1). Catalysed by L-asparaginase / beta-aspartyl-peptidase: si:dkey-103j14.5 (119033040), asrgl1 (119033581).
- Sulfate <=> Adenylyl sulfate. ATP + Sulfate <=> Diphosphate + Adenylyl sulfate (R00529, EC 2.7.7.4). Catalysed by 3'-phosphoadenosine 5'-phosphosulfate synthase: papss1 (119024990), 119033233.
- L-Asparagine <=> L-Aspartate. ATP + L-Aspartate + L-Glutamine + H2O <=> AMP + Diphosphate + L-Asparagine + L-Glutamate (R00578, EC 6.3.5.4). Catalysed by asparagine synthase (glutamine-hydrolysing): asns (119016508).
- N-Acetylornithine <=> L-Ornithine. N-Acetylornithine + H2O <=> Acetate + L-Ornithine (R00669, EC 3.5.1.14). Catalysed by aminoacylase: 119021735.
- (S)-Lactate <=> Pyruvate. (S)-Lactate + NAD+ <=> Pyruvate + NADH + H+ (R00703, EC 1.1.1.27). Catalysed by L-lactate dehydrogenase: ldhbb (119023802), ldha (119023982), ldhba (119032456).
- Ethanol <=> Acetaldehyde. Ethanol + NADP+ <=> Acetaldehyde + NADPH + H+ (R00746, EC 1.1.1.2). Catalysed by alcohol dehydrogenase (NADP+): akr1a1a (119019581), akr1a1b (119028837).
- Ethanol <=> Acetaldehyde. Ethanol + NAD+ <=> Acetaldehyde + NADH + H+ (R00754, EC 1.1.1.1). Catalysed by S-(hydroxymethyl)glutathione dehydrogenase / alcohol dehydrogenase: 119007446, 119007447, 119034249, 119034250, 119034251.
- 5-Phosphoribosylamine <=> 5-Phospho-alpha-D-ribose 1-diphosphate. 5-Phosphoribosylamine + Diphosphate + L-Glutamate <=> L-Glutamine + 5-Phospho-alpha-D-ribose 1-diphosphate + H2O (R01072, EC 2.4.2.14). Catalysed by amidophosphoribosyltransferase: ppat (119029248).
- L-Leucine <=> 4-Methyl-2-oxopentanoate. L-Leucine + 2-Oxoglutarate <=> 4-Methyl-2-oxopentanoate + L-Glutamate (R01090, EC 2.6.1.42). Catalysed by branched-chain amino acid aminotransferase: bcat2, bcat1.
- Butanoyl-CoA <=> Crotonoyl-CoA. Butanoyl-CoA + FAD <=> FADH2 + Crotonoyl-CoA (R01175, EC 1.3.3.6, 1.3.8.1, 1.3.8.7). Catalysed by acyl-CoA oxidase: acox1, acox3; butyryl-CoA dehydrogenase: acads (119029511); acyl-CoA dehydrogenase: acadm (119011527); short-chain 2-methylacyl-CoA dehydrogenase: acadsb (119009330).
- alpha-D-Glucose <=> beta-D-Glucose (R01602, EC 5.1.3.3). Catalysed by aldose 1-epimerase: galm (119033856).
- beta-D-Glucose <=> beta-D-Glucose 6-phosphate. ATP + beta-D-Glucose <=> ADP + beta-D-Glucose 6-phosphate (R01600, EC 2.7.1.1, 2.7.1.2). Catalysed by hexokinase: hkdc1, 119018799, hk2, 119024612, 119031006; glucokinase: gck.
- beta-D-Glucose <=> beta-D-Glucose 6-phosphate. beta-D-Glucose + ADP <=> beta-D-Glucose 6-phosphate + AMP (R09086, EC 2.7.1.147). Catalysed by ADP-dependent glucokinase: adpgk2 (119018371), adpgk (119024730).
- alpha-D-Glucose <=> alpha-D-Glucose 6-phosphate. ATP + alpha-D-Glucose <=> ADP + alpha-D-Glucose 6-phosphate (R01786, EC 2.7.1.1, 2.7.1.2). Catalysed by hexokinase: hkdc1, 119018799, hk2, 119024612, 119031006; glucokinase: gck.
- (S)-3-Hydroxybutanoyl-CoA <=> Acetoacetyl-CoA. (S)-3-Hydroxybutanoyl-CoA + NAD+ <=> Acetoacetyl-CoA + NADH + H+ (R01975, EC 1.1.1.35). Catalysed by 3-hydroxyacyl-CoA dehydrogenase: hadh (119020729); enoyl-CoA hydratase / 3-hydroxyacyl-CoA dehydrogenase / 3,2-trans-enoyl-CoA isomerase: ehhadh (119026408).
- 2-Hexaprenyl-3-methyl-5-hydroxy-6-methoxy-1,4-benzoquinone <=> Ubiquinone-6. 2-Hexaprenyl-3-methyl-5-hydroxy-6-methoxy-1,4-benzoquinone + S-Adenosyl-L-methionine <=> Ubiquinone-6 + S-Adenosyl-L-homocysteine (R02175, EC 2.1.1.64). Catalysed by polyprenyldihydroxybenzoate methyltransferase / 3-demethylubiquinol 3-O-methyltransferase: coq3.
- Bilirubin <=> Bilirubin beta-diglucuronide. 2 UDP-glucuronate + Bilirubin <=> 2 UDP + Bilirubin beta-diglucuronide (R02389, EC 2.4.1.17). Catalysed by glucuronosyltransferase: 119010305, 119011643, 119017620, 119017624, 119018062, 119018063, 119018064, 119018065, 119018071, 119019180, 119020093, 119020094, 119024971, 119025547, ugt5g1 (119027777), 119030572, 119030661, 119030705.
- Bilirubin beta-diglucuronide <=> D-Urobilinogen. Bilirubin beta-diglucuronide + 2 H2O + 3 Reduced acceptor <=> D-Urobilinogen + 2 D-Glucuronate + 3 Acceptor (R04979, EC 3.2.1.31). Catalysed by beta-glucuronidase: gusb (119031813).
- Bilirubin <=> Biliverdin. Bilirubin + NAD+ <=> Biliverdin + NADH + H+ (R02391, EC 1.3.1.24). Catalysed by biliverdin reductase: blvra (119010937); biliverdin reductase / flavin reductase: blvrb (119033096).
- Bilirubin <=> Biliverdin. Bilirubin + NADP+ <=> Biliverdin + NADPH + H+ (R02393, EC 1.3.1.24). Catalysed by biliverdin reductase: blvra; biliverdin reductase / flavin reductase: blvrb.
- Prunasin <=> Mandelonitrile. Prunasin + H2O <=> Mandelonitrile + D-Glucose (R02558, EC 3.2.1.21). Catalysed by beta-glucosidase: gba3.
- Long-chain acyl-CoA <=> Long-chain fatty acid. Long-chain acyl-CoA + H2O <=> Long-chain fatty acid + CoA (R09450, EC 3.1.2.2). Catalysed by acyl-coenzyme A thioesterase 1/2/4: 119011345, acot20 (119012189), 119023988, 119023990, 119024417, 119029216; acyl-coenzyme A thioesterase THEM4: them4 (119005335); acyl-coenzyme A thioesterase 7: acot7 (119023283).
- Long-chain acyl-CoA <=> Long-chain alcohol. Long-chain acyl-CoA + 2 NADPH + 2 H+ <=> Long-chain alcohol + 2 NADP+ + CoA (R10104, EC 1.2.1.84). Catalysed by alcohol-forming fatty acyl-CoA reductase: far1 (119024638), si:dkey-97m3.1 (119032400).
- Prunasin <=> Amygdalin. Prunasin + D-Glucose <=> Amygdalin + H2O (R02985, EC 3.2.1.21). Catalysed by beta-glucosidase: gba3.
- (S)-3-Hydroxybutanoyl-CoA <=> Crotonoyl-CoA. (S)-3-Hydroxybutanoyl-CoA <=> Crotonoyl-CoA + H2O (R03026, EC 4.2.1.17). Catalysed by enoyl-CoA hydratase: echs1 (119033955); enoyl-CoA hydratase / 3-hydroxyacyl-CoA dehydrogenase / 3,2-trans-enoyl-CoA isomerase: ehhadh; enoyl-CoA hydratase / long-chain 3-hydroxyacyl-CoA dehydrogenase: hadhab (119005062).
- (S)-2-Methylbutanoyl-CoA <=> 2-Methylbut-2-enoyl-CoA. (S)-2-Methylbutanoyl-CoA + Acceptor <=> 2-Methylbut-2-enoyl-CoA + Reduced acceptor (R03172, EC 1.3.8.1, 1.3.8.5, 1.3.8.7). Catalysed by butyryl-CoA dehydrogenase: acads; acyl-CoA dehydrogenase: acadm; short-chain 2-methylacyl-CoA dehydrogenase: acadsb.
- Links (S)-2-Methylbutanoyl-CoA and CoA. (S)-2-Methylbutanoyl-CoA + Enzyme N6-(dihydrolipoyl)lysine <=> CoA + [Dihydrolipoyllysine-residue (2-methylpropanoyl)transferase] S-(2-methylbutanoyl)dihydrolipoyllysine (R03174, EC 2.3.1.168). Catalysed by 2-oxoisovalerate dehydrogenase E2 component (dihydrolipoyl transacylase): dbt (119028802).
- Lathosterol <=> 5alpha-Cholest-8-en-3beta-ol (R03353, EC 5.3.3.5). Catalysed by cholestenol Delta-isomerase: 119022100.
- Calcidiol <=> Vitamin D3. Calcidiol + [Oxidized NADPH---hemoprotein reductase] + H2O <=> Vitamin D3 + [Reduced NADPH---hemoprotein reductase] + Oxygen (R03611, EC 1.14.14.24). Catalysed by vitamin D 25-hydroxylase: cyp2r1 (119017554).
- 5-Phosphoribosylamine <=> 5'-Phosphoribosylglycinamide. ATP + 5-Phosphoribosylamine + Glycine <=> ADP + Orthophosphate + 5'-Phosphoribosylglycinamide (R04144, EC 6.3.4.13). Catalysed by phosphoribosylamine--glycine ligase / phosphoribosylglycinamide formyltransferase / phosphoribosylformylglycinamidine cyclo-ligase: gart (119015498).
- 5'-Phosphoribosylglycinamide <=> 5'-Phosphoribosyl-N-formylglycinamide. 10-Formyltetrahydrofolate + 5'-Phosphoribosylglycinamide <=> Tetrahydrofolate + 5'-Phosphoribosyl-N-formylglycinamide (R04325, EC 2.1.2.2). Catalysed by phosphoribosylamine--glycine ligase / phosphoribosylglycinamide formyltransferase / phosphoribosylformylglycinamidine cyclo-ligase: gart.
- 5'-Phosphoribosyl-N-formylglycinamide <=> 2-(Formamido)-N1-(5'-phosphoribosyl)acetamidine. ATP + 5'-Phosphoribosyl-N-formylglycinamide + L-Glutamine + H2O <=> ADP + Orthophosphate + 2-(Formamido)-N1-(5'-phosphoribosyl)acetamidine + L-Glutamate (R04463, EC 6.3.5.3). Catalysed by phosphoribosylformylglycinamidine synthase: pfas (119028172).
- 2-(Formamido)-N1-(5'-phosphoribosyl)acetamidine <=> Aminoimidazole ribotide. ATP + 2-(Formamido)-N1-(5'-phosphoribosyl)acetamidine <=> ADP + Orthophosphate + Aminoimidazole ribotide (R04208, EC 6.3.3.1). Catalysed by phosphoribosylamine--glycine ligase / phosphoribosylglycinamide formyltransferase / phosphoribosylformylglycinamidine cyclo-ligase: gart.
- 1-(5-Phospho-D-ribosyl)-5-amino-4-imidazolecarboxylate <=> Aminoimidazole ribotide. 1-(5-Phospho-D-ribosyl)-5-amino-4-imidazolecarboxylate <=> Aminoimidazole ribotide + CO2 (R04209, EC 4.1.1.21). Catalysed by phosphoribosylaminoimidazole carboxylase / phosphoribosylaminoimidazole-succinocarboxamide synthase: 119029246, paics (119029249).
- 1-(5-Phospho-D-ribosyl)-5-amino-4-imidazolecarboxylate <=> 1-(5'-Phosphoribosyl)-5-amino-4-(N-succinocarboxamide)-imidazole. ATP + 1-(5-Phospho-D-ribosyl)-5-amino-4-imidazolecarboxylate + L-Aspartate <=> ADP + Orthophosphate + 1-(5'-Phosphoribosyl)-5-amino-4-(N-succinocarboxamide)-imidazole (R04591, EC 6.3.2.6). Catalysed by phosphoribosylaminoimidazole carboxylase / phosphoribosylaminoimidazole-succinocarboxamide synthase: 119029246, paics.
- 1-(5'-Phosphoribosyl)-5-amino-4-(N-succinocarboxamide)-imidazole <=> 1-(5'-Phosphoribosyl)-5-amino-4-imidazolecarboxamide. 1-(5'-Phosphoribosyl)-5-amino-4-(N-succinocarboxamide)-imidazole <=> Fumarate + 1-(5'-Phosphoribosyl)-5-amino-4-imidazolecarboxamide (R04559, EC 4.3.2.2). Catalysed by adenylosuccinate lyase: adsl (119013951).
- 1-(5'-Phosphoribosyl)-5-amino-4-imidazolecarboxamide <=> 1-(5'-Phosphoribosyl)-5-formamido-4-imidazolecarboxamide. 10-Formyltetrahydrofolate + 1-(5'-Phosphoribosyl)-5-amino-4-imidazolecarboxamide <=> Tetrahydrofolate + 1-(5'-Phosphoribosyl)-5-formamido-4-imidazolecarboxamide (R04560, EC 2.1.2.3). Catalysed by phosphoribosylaminoimidazolecarboxamide formyltransferase / IMP cyclohydrolase: atic.
- (2S,3S)-3-Hydroxy-2-methylbutanoyl-CoA <=> 2-Methylacetoacetyl-CoA. (2S,3S)-3-Hydroxy-2-methylbutanoyl-CoA + NAD+ <=> 2-Methylacetoacetyl-CoA + NADH + H+ (R04203, EC 1.1.1.178, 1.1.1.35). Catalysed by 3-hydroxyacyl-CoA dehydrogenase: hadh; enoyl-CoA hydratase / 3-hydroxyacyl-CoA dehydrogenase / 3,2-trans-enoyl-CoA isomerase: ehhadh; 3-hydroxyacyl-CoA dehydrogenase / 3-hydroxy-2-methylbutyryl-CoA dehydrogenase: hsd17b10 (119022692).
- (2S,3S)-3-Hydroxy-2-methylbutanoyl-CoA <=> 2-Methylbut-2-enoyl-CoA. (2S,3S)-3-Hydroxy-2-methylbutanoyl-CoA <=> 2-Methylbut-2-enoyl-CoA + H2O (R04204, EC 4.2.1.17). Catalysed by enoyl-CoA hydratase: echs1; enoyl-CoA hydratase / 3-hydroxyacyl-CoA dehydrogenase / 3,2-trans-enoyl-CoA isomerase: ehhadh; enoyl-CoA hydratase / long-chain 3-hydroxyacyl-CoA dehydrogenase: hadhab.
- Lathosterol <=> 7-Dehydrocholesterol. Lathosterol + 2 Ferrocytochrome b5 + Oxygen + 2 H+ <=> 7-Dehydrocholesterol + 2 Ferricytochrome b5 + 2 H2O (R07215, EC 1.14.19.20). Catalysed by Delta7-sterol 5-desaturase: 119023839, 119031780.
- 1,7-Dimethylxanthine <=> 5-Acetylamino-6-formylamino-3-methyluracil (R07940, EC 2.3.1.5). Catalysed by arylamine N-acetyltransferase: 119018174.
- 1,7-Dimethylxanthine <=> 1,7-Dimethyluric acid. 1,7-Dimethylxanthine + Oxygen + H2O <=> 1,7-Dimethyluric acid + Hydrogen peroxide (R07977, EC 1.17.3.2). Catalysed by xanthine dehydrogenase/oxidase: xdh (119015110).
- alpha-D-Glucose <=> alpha-D-Glucose 6-phosphate. alpha-D-Glucose + ADP <=> alpha-D-Glucose 6-phosphate + AMP (R09085, EC 2.7.1.147). Catalysed by ADP-dependent glucokinase: adpgk2, adpgk.
- Very-long-chain (3R)-3-hydroxyacyl-CoA <=> Very-long-chain 3-oxoacyl-CoA. Very-long-chain (3R)-3-hydroxyacyl-CoA + NADP+ <=> Very-long-chain 3-oxoacyl-CoA + NADPH + H+ (R10826, EC 1.1.1.330). Catalysed by 17beta-estradiol 17-dehydrogenase / very-long-chain 3-oxoacyl-CoA reductase: hsd17b12b (119018355), hsd17b12a (119024424), hsd20b2 (119031475).
- Very-long-chain (3R)-3-hydroxyacyl-CoA <=> Very-long-chain trans-2,3-dehydroacyl-CoA. Very-long-chain (3R)-3-hydroxyacyl-CoA <=> Very-long-chain trans-2,3-dehydroacyl-CoA + H2O (R10827, EC 4.2.1.134). Catalysed by very-long-chain (3R)-3-hydroxyacyl-CoA dehydratase: hacd1 (119008363), 119018787, hacd3 (119025170), hacd2 (119025476), hacd4 (119027314).
- Very-long-chain trans-2,3-dehydroacyl-CoA <=> Very-long-chain acyl-CoA. Very-long-chain acyl-CoA + NADP+ <=> Very-long-chain trans-2,3-dehydroacyl-CoA + NADPH + H+ (R10828, EC 1.3.1.93). Catalysed by very-long-chain enoyl-CoA reductase: 119008691, tecra (119013482), tecrb (119025994).
- UDP-glucose <=> D-Glucose 1-phosphate. UDP-glucose + H2O <=> UMP + D-Glucose 1-phosphate (R00287, EC 3.6.1.9). Catalysed by ectonucleotide pyrophosphatase/phosphodiesterase family member 1/3: enpp1 (119012428), 119016472.
- UDP-glucose <=> D-Glucose 1-phosphate. UTP + D-Glucose 1-phosphate <=> Diphosphate + UDP-glucose (R00289, EC 2.7.7.9). Catalysed by UTP--glucose-1-phosphate uridylyltransferase: 119022212, ugp2b (119033545).
- UDP-glucose <=> Amylose. UDP-glucose + Amylose <=> UDP + Amylose (R00292, EC 2.4.1.11). Catalysed by glycogen synthase: gys1 (119013373), gys2 (119032455); glycogenin: gyg1a (119004318), gyg1b (119008628), gyg2 (119015497).
- D-Fructose <=> D-Fructose 6-phosphate. ATP + D-Fructose <=> ADP + D-Fructose 6-phosphate (R00760, EC 2.7.1.1). Catalysed by hexokinase: hkdc1, 119018799, hk2, 119024612, 119031006.
- Sucrose <=> D-Fructose. Sucrose + H2O <=> D-Fructose + D-Glucose (R00801, EC 3.2.1.20). Catalysed by maltase-glucoamylase: si (119030828); lysosomal alpha-glucosidase: gaa (119013770), si:ch73-12o23.1 (119016995); neutral alpha-glucosidase C: ganc (119005029).
- (S)-3-Methyl-2-oxopentanoic acid + Enzyme N6-(lipoyl)lysine <=> [Dihydrolipoyllysine-residue (2-methylpropanoyl)transferase] S-(2-methylbutanoyl)dihydrolipoyllysine + CO2 (R04225, EC 1.2.4.4). Catalysed by 2-oxoisovalerate dehydrogenase E1 component subunit alpha: bckdha (119033972); 2-oxoisovalerate dehydrogenase E1 component subunit beta: bckdhb (119006268).
- Episterol + 2 Ferrocytochrome b5 + Oxygen + 2 H+ <=> 5,7,24(28)-Ergostatrienol + 2 Ferricytochrome b5 + 2 H2O (R07505). Catalysed by Delta7-sterol 5-desaturase: 119023839, 119031780.
- Enzyme N6-(dihydrolipoyl)lysine + NAD+ <=> Enzyme N6-(lipoyl)lysine + NADH + H+ (R07618, EC 1.8.1.4). Catalysed by dihydrolipoyl dehydrogenase: dldh.

Other genes on the map
- pdhx (119024841): dihydrolipoamide dehydrogenase-binding protein of pyruvate dehydrogenase complex [K13997]
- bpnt2 (119011360): inositol monophosphatase 3 [K15759; EC 3.1.3.7]

The pathway described above: Biosynthesis of secondary metabolites - Acanthopagrus latus (yellowfin seabream)
KEGG pathway alat01110

Modules complete in this genome
- C10-C20 isoprenoid biosynthesis, non-plant eukaryotes (M00367)
- Heme biosynthesis, animals and fungi, glycine => heme (M00868)
